Path2Models BMID000000141937: Benzoate degradation
Organism: Campylobacter curvus (strain 525.92)
9 reactions and 8 genes.
The model assigns no subsystems; reactions are grouped by the KEGG pathway of their KEGG reaction, so a group may be only a fragment of its pathway. Arrows are two-way because the pipeline did not curate directions.

- CoA + 3-oxopimeloyl-CoA(5-) <-> acetyl-CoA(4-) + glutaryl-CoA(5-) in the intracellular. R05586 (EC 2.3.1.-), encoded by CCV52592_2150.
- H(+) + NADH(2-) + acetyl-CoA(4-) <-> CoA + acetaldehyde + NAD(+) in the intracellular. acetaldehyde:NAD+ oxidoreductase (CoA-acetylating) (EC 1.2.1.10), encoded by MetaCyc_GJ9P_1267_MONOMER.
- 2-Hydroxymuconate semialdehyde + H2O + NAD(+) <-> H(+) + NADH(2-) + (3E)-2-oxohex-3-enedioate in the intracellular. 2-Hydroxymuconate semialdehyde:NAD+ 6-oxidoreductase (EC 1.2.1.-, 1.2.1.32, 1.2.1.85), encoded by MetaCyc_GJ9P_926_MONOMER.
- (3E)-2-oxohex-3-enedioate <-> (3E)-2-oxohex-3-enedioate in the intracellular. R03966 (EC 5.3.2.-, 5.3.2.6), encoded by CCV52592_0859 or CCV52592_1455.
- H(+) + (3E)-2-oxohex-3-enedioate <-> CO(2) + 2-Hydroxy-2,4-pentadienoate in the intracellular. 4-Oxalocrotonate carboxy-lyase (EC 4.1.1.77), no gene assigned.
- H(+) + 2-(carboxylatomethyl)-5-oxo-2,5-dihydro-2-furoate(2-) <-> CO(2) + 5-oxo-4,5-dihydro-2-furylacetate in the intracellular. 4-Carboxymuconolactone carboxy-lyase (EC 4.1.1.44), encoded by CCV52592_2032 or MetaCyc_GJ9P_26_MONOMER.
- H2O + 5-oxo-4,5-dihydro-2-furylacetate <-> H(+) + 3-oxoadipate in the intracellular. 4-carboxymethylbut-3-en-4-olide enol-lactonohydrolase (EC 3.1.1.24), no gene assigned.
- H(+) + 3-carboxy-cis,cis-muconate(3-) <-> 2-(carboxylatomethyl)-5-oxo-2,5-dihydro-2-furoate(2-) in the intracellular. 2-Carboxy-2,5-dihydro-5-oxofuran-2-acetate lyase (decyclizing) (EC 5.5.1.2), encoded by MetaCyc_GJ9P_450_MONOMER.
- 2 H(+) + 3-carboxy-cis,cis-muconate(3-) <-> 3,4-dihydroxybenzoate + dioxygen in the intracellular. Protocatechuate:oxygen 3,4-oxidoreductase (decyclizing) (EC 1.13.11.3), no gene assigned.

Genes: CCV52592_2032, MetaCyc_GJ9P_26_MONOMER, CCV52592_2150, CCV52592_0859, CCV52592_1455, MetaCyc_GJ9P_926_MONOMER, MetaCyc_GJ9P_450_MONOMER, MetaCyc_GJ9P_1267_MONOMER